CoA synthesis in Lactococcus garvieae ATCC 49156
Subsystem of AGORA 1.03 Lactococcus garvieae ATCC 49156, a genome-scale metabolic model of Lactococcus garvieae ATCC 49156. It holds 10 reactions and 10 genes.

- apoprotein + CoA => acyl carrier protein + H+ + adenosine 3,5-bismonophosphate(4-) in the cytosol. acyl-carrier protein synthase (EC 2.7.8.7), encoded by g.26658.CDS.415 or g.26658.CDS.1267.
- ATP + (R)-Pantothenate => D-4-Phosphopantothenate + ADP + H+ in the cytosol. Pantothenate Kinase (EC 2.7.1.33), encoded by 420889.6.peg.1147.
- D-4-Phosphopantothenate + ATP + L-cysteine => N-((R)-4-Phosphopantothenoyl)-L-cysteine + AMP + H+ + Diphosphate in the cytosol. Phosphopantothenate-Cysteine Ligase (EC 6.3.2, 6.3.2.5), encoded by 420889.6.peg.1541.
- N-((R)-4-Phosphopantothenoyl)-L-cysteine + H+ => CO2 + Pantetheine 4-phosphate in the cytosol. Phosphopantothenoylcysteine Decarboxylase (EC 4.1.1.36), encoded by 420889.6.peg.1542.
- ATP + H+ + Pantetheine 4-phosphate => Dephospho-CoA + Diphosphate in the cytosol. Phosphopantetheine Adenylyltransferase (Ec 2.7.7.3), encoded by 420889.6.peg.1832.
- ATP + Dephospho-CoA => ADP + CoA + H+ in the cytosol. Dephospho Coenzyme A Kinase (EC 2.7.1.24), encoded by 420889.6.peg.352.
- ATP + pantetheine <=> ADP + H+ + Pantetheine 4-phosphate in the cytosol. ATP:Pantothenate 4-Phosphotransferase, encoded by g.26658.CDS.1678.
- D-4-Phosphopantothenate + CTP + L-cysteine => N-((R)-4-Phosphopantothenoyl)-L-cysteine + CMP + H+ + Diphosphate in the cytosol. (R)-4-Phosphopantothenate:L-Cysteine Ligase Ec:6.3.2.5, encoded by g.26658.CDS.1803.
- 2-Dehydropantoate <=> 3-methyl-2-oxobutanoate + formaldehyde in the cytosol. 2 dehydropantoate formaldehyde lyase 3 methyl 2 oxobutanoate forming, encoded by g.26658.CDS.1636.
- 3-methyl-2-oxobutanoate + H2O + 5,10-Methylenetetrahydrofolate => 2-Dehydropantoate + 5,6,7,8-Tetrahydrofolate in the cytosol. 3-methyl-2-oxobutanoate hydroxymethyltransferase (EC 2.1.2.11), encoded by g.26658.CDS.1636.